model_1 (rafaefarrukh/BSc_Thesis): PHAs Metabolism
Organism: an organism or community that the file does not name
3 reactions and 1 gene.
The model file names no subsystems; reactions are grouped by the subsystem or pathway that their identifiers have in BiGG, VMH, KEGG or MetaCyc, so a group may be only a fragment of its pathway.

reaction | equation | compartment | EC | gene rule | PMID
RECOAH2: 3 hydroxyacyl Coa dehydratase   3R  3 hydroxyhexanoyl CoA | (R)-Hydroxyhexanoyl-CoA ⇌ H2O + Trans-Hex-2-enoyl-CoA | cytosol | - | BHNFPM_02896 | -
RHACOAR80: 3R  3 Hydroxyacyl CoANADP oxidoreductase | 3-Oxooctanoyl-CoA + H+ + Nicotinamide adenine dinucleotide phosphate - reduced ⇌ (R)-Hydroxyoctanoyl-CoA + Nicotinamide adenine dinucleotide phosphate | cytosol | 1.1.1.36 | - | -
RECOAH3: 3 hydroxyacyl Coa dehydratase   3R  3 hydroxyoctanoyl CoA | (R)-Hydroxyoctanoyl-CoA ⇌ H2O + Trans-Oct-2-enoyl-CoA | cytosol | - | BHNFPM_02896 | -